Cardiolipin Biosynthesis CL(a-13:0/15:0/17:0/i-24:0) (SMP0678674)

Organism: Rattus norvegicus
Category: Metabolite Pathway / Metabolic
Propagated by homology from SMP0232037

Description
Cardiolipin (CL) is an important component of the inner mitochondrial membrane where it constitutes about 20% of the total lipid composition. It is essential for the optimal function of numerous enzymes that are involved in mitochondrial energy metabolism (Wikipedia). Cardiolipin biosynthesis occurs mainly in the mitochondria, but there also exists an alternative synthesis route for CDP-diacylglycerol that takes place in the endoplasmic reticulum. This second route may supplement this pathway. All membrane-localized enzymes are coloured dark green in the image. First, dihydroxyacetone phosphate (or glycerone phosphate) from glycolysis is used by the cytosolic enzyme glycerol-3-phosphate dehydrogenase [NAD(+)] to synthesize sn-glycerol 3-phosphate. Second, the mitochondrial outer membrane enzyme glycerol-3-phosphate acyltransferase esterifies an acyl-group to the sn-1 position of sn-glycerol 3-phosphate to form 1-acyl-sn-glycerol 3-phosphate (lysophosphatidic acid or LPA). Third, the enzyme 1-acyl-sn-glycerol-3-phosphate acyltransferase converts LPA into phosphatidic acid (PA or 1,2-diacyl-sn-glycerol 3-phosphate) by esterifying an acyl-group to the sn-2 position of the glycerol backbone. PA is then transferred to the inner mitochondrial membrane to continue cardiolipin synthesis. Fourth, magnesium-dependent phosphatidate cytidylyltransferase catalyzes the conversion of PA into CDP-diacylglycerol. Fifth, CDP-diacylglycerol--glycerol-3-phosphate 3-phosphatidyltransferase synthesizes phosphatidylglycerophosphate (PGP). Sixth, phosphatidylglycerophosphatase and protein-tyrosine phosphatase dephosphorylates PGP to form phosphatidylglycerol (PG). Last, cardiolipin synthase catalyzes the synthesis of cardiolipin by transferring a phosphatidyl group from a second CDP-diacylglycerol to PG. It requires a divalent metal cation cofactor.

References
PMID 15057822, PMID 22673903, PMID 15489334, PMID 15632090